# RNA degradation - Salmonella enterica subsp. enterica serovar Typhimurium LT2
KEGG pathway stm03018
Organism: Salmonella enterica subsp. enterica serovar Typhimurium LT2 (Prokaryotes > Bacteria > Enterobacteria > Salmonella)
Projected from a reference pathway through KEGG orthologs, so not all of it need apply to this organism.
Class: Genetic Information Processing > Folding, sorting and degradation

[Genes]
ygdP (STM3004): RNA pyrophosphohydrolase [K08311; EC 3.6.1.-]
rne (STM1185): ribonuclease E [K08300; EC 3.1.26.12]
rhlB (STM3914): ATP-dependent RNA helicase RhlB [K03732; EC 5.6.2.7]
eno (STM2952): phosphopyruvate hydratase [K01689; EC 4.2.1.11]
pnp (STM3282): polyribonucleotide nucleotidyltransferase [K00962; EC 2.7.7.8]
rhlE (STM0820): ATP-dependent RNA helicase RhlE [K11927; EC 5.6.2.7]
vacB (STM4368): ribonuclease R [K12573; EC 3.1.13.1]
deaD (STM3280): cysteine sulfinate desulfinase [K05592; EC 5.6.2.7]
recQ (STM3958): ATP-dependent DNA helicase [K03654; EC 5.6.2.4]
rho (STM3917): transcription termination factor Rho [K03628]
pfkA (STM4062): 6-phosphofructokinase [K00850; EC 2.7.1.11]
dnaK (STM0012): molecular chaperone DnaK [K04043]
mopA (STM4330): chaperonin GroL [K04077; EC 5.6.1.7]
hfq (STM4361): RNA chaperone Hfq [K03666]
ppk (STM2501): RNA degradosome polyphosphate kinase [K00937; EC 2.7.4.1]
pcnB (STM0184): polynucleotide adenylyltransferase [K00970; EC 2.7.7.19]
